B_clarus (behzadk/ParaGEM): Nitrogen metabolism
Organism: an organism or community that the file does not name
8 reactions and 4 genes.
The model file names no subsystems; reactions are grouped by the subsystem or pathway that their identifiers have in BiGG, VMH, KEGG or MetaCyc, so a group may be only a fragment of its pathway.

reaction | equation | compartment | EC | gene rule | PMID
AGMDA: Agmatine deaminase | Agmatine + H2O → H+ + Ammonium + N-Carbamoylputrescine | cytosol | 3.5.3.12 | EGF53986_1 | -
CBPAH: N-carbamoylputrescine amidohydrolase | 2 H+ + 2 H2O + N-Carbamoylputrescine → Bicarbonate + Ammonium + Putrescine | cytosol | - | EGF53987_1 | -
ALLTN: Allantoinase | Allantoin + H2O → Allantoate + H+ | cytosol | 3.5.2.5 | EGF54395_1 | -
GLYCL_2: GLYCL 2 | CO2 + 5,10-Methylenetetrahydrofolate + Nicotinamide adenine dinucleotide - reduced + Ammonium → Glycine + Nicotinamide adenine dinucleotide + 5,6,7,8-Tetrahydrofolate | cytosol | 2.1.2.10 | EGF52953_1 | -
UGLYCH: Ureidoglycolate hydrolase | 2 H+ + H2O + (-)-Ureidoglycolate → CO2 + Glyoxylate + 2 Ammonium | cytosol | 3.5.3.19 | - | -
NO3R2bpp: Nitrate reductase (Menaquinol-8) (periplasm) | Menaquinol 8 [cytosol] + Nitrate [periplasm] → Menaquinone 8 [cytosol] + H2O [periplasm] + Nitrite [periplasm] | several | 1.7.99.4 | - | -
NTRIR3pp: Nitrite Reductase (Ubiquinole-8, periplasm) | 3 Ubiquinol-8 [cytosol] + 2 H+ [periplasm] + Nitrite [periplasm] → 3 Ubiquinone-8 [cytosol] + 2 H2O [periplasm] + Ammonium [periplasm] | several | - | - | -
NTRIR4pp: Nitrite Reductase (Menaquinole-8, periplasm) | 3 Menaquinol 8 [cytosol] + 2 H+ [periplasm] + Nitrite [periplasm] → 3 Menaquinone 8 [cytosol] + 2 H2O [periplasm] + Ammonium [periplasm] | several | - | - | -